# Cardiolipin Biosynthesis CL(16:1(9Z)/22:6(4Z,7Z,10Z,13Z,16Z,19Z)/18:1(11Z)/18:1(11Z)) (SMP0078096, PW079112)

Organism: Bos taurus
Category: Metabolic

## Summary
Cardiolipin (CL) is an important component of the inner mitochondrial membrane where it constitutes about 20% of the total lipid composition. It is essential for the optimal function of numerous enzymes that are involved in mitochondrial energy metabolism. (Wikipedia) Cardiolipin biosynthesis occurs mainly in the mitochondria, but there also exists an alternative synthesis route for CDP-diacylglycerol that takes place in the endoplasmic reticulum. This second route may supplement this pathway. All membrane-localized enzymes are coloured dark green in the image. First, dihydroxyacetone phosphate (or glycerone phosphate) from glycolysis is used by the cytosolic enzyme glycerol-3-phosphate dehydrogenase [NAD(+)] to synthesize sn-glycerol 3-phosphate. Second, the mitochondrial outer membrane enzyme glycerol-3-phosphate acyltransferase esterifies an acyl-group to the sn-1 position of sn-glycerol 3-phosphate to form 1-acyl-sn-glycerol 3-phosphate (lysophosphatidic acid or LPA). Third, the enzyme 1-acyl-sn-glycerol-3-phosphate acyltransferase converts LPA into phosphatidic acid (PA or 1,2-diacyl-sn-glycerol 3-phosphate) by esterifying an acyl-group to the sn-2 position of the glycerol backbone. PA is then transferred to the inner mitochondrial membrane to continue cardiolipin synthesis. Fourth, magnesium-dependent phosphatidate cytidylyltransferase catalyzes the conversion of PA into CDP-diacylglycerol. Fifth, CDP-diacylglycerol--glycerol-3-phosphate 3-phosphatidyltransferase synthesizes phosphatidylglycerophosphate (PGP). Sixth, phosphatidylglycerophosphatase and protein-tyrosine phosphatase dephosphorylates PGP to form phosphatidylglycerol (PG). Last, cardiolipin synthase catalyzes the synthesis of cardiolipin by transferring a phosphatidyl group from a second CDP-diacylglycerol to PG. It requires a divalent metal cation cofactor.

## Reactions
1. NADH + Dihydroxyacetone phosphate + Hydrogen Ion => NAD + Glycerol 3-phosphate; enzyme: Glycerol-3-phosphate dehydrogenase [NAD(+)], cytoplasmic (GPD1)
2. Palmitoleyl-CoA + Glycerol 3-phosphate => Coenzyme A + LPA(16:1(9Z)/0:0); enzyme: Dihydroxyacetone phosphate acyltransferase (GNPAT)
3. Docosahexaenoyl-CoA + LPA(16:1(9Z)/0:0) => Coenzyme A + PA(16:1(9Z)/22:6(4Z,7Z,10Z,13Z,16Z,19Z)); enzyme: 1-acyl-sn-glycerol-3-phosphate acyltransferase delta (AGPAT4)
4. Transport: PA(16:1(9Z)/22:6(4Z,7Z,10Z,13Z,16Z,19Z)) [Mitochondrial Outer Membrane] => PA(16:1(9Z)/22:6(4Z,7Z,10Z,13Z,16Z,19Z)) [Mitochondrial Inner Membrane]
5. PA(16:1(9Z)/22:6(4Z,7Z,10Z,13Z,16Z,19Z)) + Cytidine triphosphate => CDP-DG(16:1(9Z)/22:6(4Z,7Z,10Z,13Z,16Z,19Z)) + Pyrophosphate; enzyme: Phosphatidate cytidylyltransferase 2 (CDS2); EC 2.7.7.41
6. CDP-DG(16:1(9Z)/22:6(4Z,7Z,10Z,13Z,16Z,19Z)) + Glycerol 3-phosphate => PGP(16:1(9Z)/22:6(4Z,7Z,10Z,13Z,16Z,19Z)) + Cytidine monophosphate; enzyme: CDP-diacylglycerol--glycerol-3-phosphate 3-phosphatidyltransferase, mitochondrial (PGS1); EC 2.7.8.5
7. PGP(16:1(9Z)/22:6(4Z,7Z,10Z,13Z,16Z,19Z)) + Water => PG(16:1(9Z)/22:6(4Z,7Z,10Z,13Z,16Z,19Z)) + Phosphate; enzyme: Protein tyrosine phosphatase, mitochondrial 1 (PTPMT1)
8. PG(16:1(9Z)/22:6(4Z,7Z,10Z,13Z,16Z,19Z)) + CDP-DG(18:1(11Z)/18:1(11Z)) => Cytidine monophosphate + CL(16:1(9Z)/22:6(4Z,7Z,10Z,13Z,16Z,19Z)/18:1(11Z)/18:1(11Z)); enzyme: CRLS1 protein (CRLS1)

## Linked pathways
Glycolysis via Dihydroxyacetone phosphate

## Proteins
Glycerol-3-phosphate dehydrogenase [NAD(+)], cytoplasmic (GPD1, Q5EA88); Phosphatidate cytidylyltransferase 2 (CDS2, A0JNC1); Dihydroxyacetone phosphate acyltransferase (GNPAT, A4IF87); CDP-diacylglycerol--glycerol-3-phosphate 3-phosphatidyltransferase, mitochondrial (PGS1, Q2KJ28); CRLS1 protein (CRLS1, A5PJS7); Protein tyrosine phosphatase, mitochondrial 1 (PTPMT1, Q2NKZ7); 1-acyl-sn-glycerol-3-phosphate acyltransferase delta (AGPAT4, Q5E9R2)

## Metabolites
CDP-DG(16:1(9Z)/22:6(4Z,7Z,10Z,13Z,16Z,19Z)); CDP-DG(18:1(11Z)/18:1(11Z)); CL(16:1(9Z)/22:6(4Z,7Z,10Z,13Z,16Z,19Z)/18:1(11Z)/18:1(11Z)); Coenzyme A; Cytidine monophosphate; Cytidine triphosphate; Dihydroxyacetone phosphate; Docosahexaenoyl-CoA; Glycerol 3-phosphate; Hydrogen Ion; LPA(16:1(9Z)/0:0); NAD; NADH; PA(16:1(9Z)/22:6(4Z,7Z,10Z,13Z,16Z,19Z)); PG(16:1(9Z)/22:6(4Z,7Z,10Z,13Z,16Z,19Z)); PGP(16:1(9Z)/22:6(4Z,7Z,10Z,13Z,16Z,19Z)); Palmitoleyl-CoA; Phosphate; Pyrophosphate; Water